One subsystem of Lactobacillus salivarius strain JCM 1044 (Tjmoutinho/Lactobacillus), a genome-scale metabolic model of Ligilactobacillus salivarius: 7 reactions and 5 genes.
The model file names no subsystems; reactions are grouped by the subsystem or pathway that their identifiers have in BiGG, VMH, KEGG or MetaCyc, so a group may be only a fragment of its pathway.

1. D-erythrose 4-phosphate:NAD+ oxidoreductase, EC 1.2.1.72
   H2O + NAD + D-Erythrose4-phosphate => NADH + 2 H+ + 4-Phosphoerythronate  (cytosol)
   Genes: 1624__SBML_DOT5SBML_DOT__peg_._514

2. ATP:pyridoxal 5'-phosphotransferase, EC 2.7.1.35
   ATP + Pyridoxal <=> ADP + Pyridoxal phosphate + H+  (cytosol)
   Genes: 1624__SBML_DOT5SBML_DOT__peg_._988 or 1624__SBML_DOT5SBML_DOT__peg_._829

3. O-Phospho-4-hydroxy-L-threonine phospho-lyase (adding water), EC 4.2.3.1
   H2O + 4-(Phosphonooxy)-threonine => Phosphate + 4-Hydroxy-L-threonine  (cytosol)
   Genes: 1624__SBML_DOT5SBML_DOT__peg_._832

4. ATP:pyridoxine 5'-phosphotransferase, EC 2.7.1.-, 2.7.1.35
   ATP + Pyridoxol <=> ADP + H+ + Pyridoxine phosphate  (cytosol)
   Genes: 1624__SBML_DOT5SBML_DOT__peg_._988 or 1624__SBML_DOT5SBML_DOT__peg_._829

5. ATP:pyridoxal 5'-phosphotransferase, EC 2.7.1.35
   ATP + PM <=> ADP + H+ + Pyridoxamine phosphate  (cytosol)
   Genes: 1624__SBML_DOT5SBML_DOT__peg_._988 or 1624__SBML_DOT5SBML_DOT__peg_._829

6. O-Phospho-4-hydroxy-L-threonine:2-oxoglutarate aminotransferase, EC 2.6.1.52
   2-Oxoglutarate + 4-(Phosphonooxy)-threonine <=> L-Glutamate + 2-Oxo-3-hydroxy-4-phosphobutanoate  (cytosol)
   Genes: 1624__SBML_DOT5SBML_DOT__peg_._1323

7. Pyridoxal 5-phosphate synthase
   L-Glutamine + Glyceraldehyde3-phosphate + D-Ribulose5-phosphate => 3 H2O + Phosphate + Pyridoxal phosphate + L-Glutamate + H+  (cytosol)

Genes: 1624__SBML_DOT5SBML_DOT__peg_._514, 1624__SBML_DOT5SBML_DOT__peg_._988, 1624__SBML_DOT5SBML_DOT__peg_._829, 1624__SBML_DOT5SBML_DOT__peg_._832, 1624__SBML_DOT5SBML_DOT__peg_._1323

Subsystem: Vitamin B6 metabolism